Polyketide sugar unit biosynthesis - Marinobacter sp. CP1
KEGG pathway mari00523
Organism: Marinobacter sp. CP1 (Prokaryotes > Bacteria > other Gammaproteobacteria > Marinobacter)
The steps and any description are KEGG's general ones. This genome's genes are matched to them by orthology.
Only part of this genome's gene assignments is listed here.
Class: Metabolism > Metabolism of terpenoids and polyketides

## Reactions
* dTDP-4-dehydro-beta-L-rhamnose => dTDP-L-rhamnose. dTDP-L-rhamnose + NADP+ <=> dTDP-4-dehydro-beta-L-rhamnose + NADPH + H+ (R02777, EC 1.1.1.133). Catalysed by dTDP-4-dehydrorhamnose reductase: ACP86_14570.
